SRR9274826.asm1 (Gibbons-Lab/2021_microbiome_course_data): Cell Envelope Biosynthesis
Organism: an organism or community that the file does not name
48 reactions and 22 genes.
The model file names no subsystems; reactions are grouped by the subsystem or pathway that their identifiers have in BiGG, VMH, KEGG or MetaCyc, so a group may be only a fragment of its pathway.

- 2 D-Alanine + ATP ⇌ ADP + D-Alanyl-D-alanine + H+ + Phosphate in the cytosol. D-alanine-D-alanine ligase (reversible) (EC 6.3.2.4), encoded by k141_35_5. Rhea 11224, 11225; KEGG R01150; MetaNetX MNXR95678.
- D-Alanyl-D-alanine + ATP + UDP-N-acetylmuramoyl-L-alanyl-D-gamma-glutamyl-meso-2,6-diaminopimelate → ADP + H+ + Phosphate + UDP-N-acetylmuramoyl-L-alanyl-D-glutamyl-meso-2,6-diaminopimeloyl-D-alanyl-D-alanine in the cytosol. UDP-N-acetylmuramoyl-L-alanyl-D-glutamyl-meso-2,6-diaminopimeloyl-D-alanyl-D-alanine synthetase (EC 6.3.2.10), encoded by k141_51_29. MetaNetX MNXR105094.
- Undecaprenyl phosphate + UDP-N-acetylmuramoyl-L-alanyl-D-glutamyl-meso-2,6-diaminopimeloyl-D-alanyl-D-alanine → Undecaprenyl-diphospho-N-acetylmuramoyl-L-alanyl-D-glutamyl-meso-2,6-diaminopimeloyl-D-alanyl-D-alanine + UMP in the cytosol. Phospho-N-acetylmuramoyl-pentapeptide-transferase (meso-2,6-diaminopimelate) (EC 2.7.8.13), encoded by k141_51_30. MetaNetX MNXR102373.
- UDP-N-acetyl-D-glucosamine + Undecaprenyl-diphospho-N-acetylmuramoyl-L-alanyl-D-glutamyl-meso-2,6-diaminopimeloyl-D-alanyl-D-alanine → H+ + Undecaprenyl-diphospho-N-acetylmuramoyl-(N-acetylglucosamine)-L-ala-D-glu-meso-2,6-diaminopimeloyl-D-ala-D-ala + UDP in the cytosol. UDP-N-acetylglucosamine-N-acetylmuramyl-(pentapeptide)pyrophosphoryl-undecaprenol N-acetylglucosamine transferase (EC 2.4.1.227), encoded by k141_51_33. Rhea 31227, 31228; KEGG R05032, R06174; MetaNetX MNXR139325.
- ATP [cytosol] + Coenzyme A [cytosol] + Decanoate (n-C10:0) [periplasm] + H+ [periplasm] → AMP [cytosol] + Decanoyl-CoA (n-C10:0CoA) [cytosol] + H+ [cytosol] + Diphosphate [cytosol]. Fatty-acid-CoA ligase (decanoate transport via vectoral Co-A coupling), encoded by k141_60_82 or k141_66_21. MetaNetX MNXR99142.
- Decanoyl-CoA (n-C10:0CoA) + H2O → Coenzyme A + Decanoate (n-C10:0) + H+ in the cytosol. Fatty-acid-CoA thioesterase (decanoate) (EC 3.1.2.2), encoded by k141_47_48. MetaNetX MNXR99127.
- ATP [cytosol] + Coenzyme A [cytosol] + Dodecanoate (n-C12:0) [periplasm] + H+ [periplasm] → AMP [cytosol] + Dodecanoyl-CoA (n-C12:0CoA) [cytosol] + H+ [cytosol] + Diphosphate [cytosol]. Fatty-acid-CoA ligase (dodecanoate transport via vectoral Co-A coupling), encoded by k141_60_82 or k141_66_21. MetaNetX MNXR99144.
- Dodecanoyl-CoA (n-C12:0CoA) + H2O → Coenzyme A + Dodecanoate (n-C12:0) + H+ in the cytosol. Fatty-acid-CoA thioesterase (dodecanoate) (EC 3.1.2.2), encoded by k141_47_48. MetaNetX MNXR99128.
- Acyl carrier protein + ATP + Dodecanoate (n-C12:0) → AMP + Dodecanoyl-ACP (n-C12:0ACP) + Diphosphate in the cytosol. Acyl-[acyl-carrier-protein] synthetase  (n-C12:0) (EC 6.2.1.), encoded by k141_66_21. MetaNetX MNXR95146.
- Dodecanoyl-ACP (n-C12:0ACP) + H2O → Acyl carrier protein + Dodecanoate (n-C12:0) + H+ in the cytosol. Fatty-acyl-ACP hydrolase (EC 3.1.2.21), encoded by k141_32_9. MetaNetX MNXR99087.
- Acyl carrier protein + ATP + Tetradecenoate (n-C14:1) → AMP + Diphosphate + Cis-tetradec-7-enoyl-[acyl-carrier protein] (n-C14:1) in the cytosol. Acyl-[acyl-carrier-protein] synthetase  (n-C14:1) (EC 6.2.1.20), encoded by k141_66_21. MetaNetX MNXR95141.
- H2O + Cis-tetradec-7-enoyl-[acyl-carrier protein] (n-C14:1) → Acyl carrier protein + H+ + Tetradecenoate (n-C14:1) in the cytosol. Fatty-acyl-ACP hydrolase (EC 3.1.2.14), encoded by k141_32_9. MetaNetX MNXR99093.
- Acyl carrier protein + ATP + Hexadecenoate (n-C16:1) → AMP + Cis-hexadec-9-enoyl-[acyl-carrier protein] (n-C16:1) + Diphosphate in the cytosol. Acyl-[acyl-carrier-protein] synthetase  (n-C16:1), encoded by k141_66_21. MetaNetX MNXR95143.
- H2O + Cis-hexadec-9-enoyl-[acyl-carrier protein] (n-C16:1) → Acyl carrier protein + H+ + Hexadecenoate (n-C16:1) in the cytosol. Fatty-acyl-ACP hydrolase (EC 3.1.2.14), encoded by k141_32_9. MetaNetX MNXR99103.
- Acyl carrier protein + ATP + Octanoate (n-C8:0) → AMP + Octanoyl-ACP (n-C8:0ACP) + Diphosphate in the cytosol. Acyl-[acyl-carrier-protein] synthetase  (n-C8:0) (EC 6.2.1.), encoded by k141_66_21. MetaNetX MNXR95148.
- H2O + Octanoyl-ACP (n-C8:0ACP) → Acyl carrier protein + H+ + Octanoate (n-C8:0) in the cytosol. Fatty-acyl-ACP hydrolase (EC 3.1.2.21), no gene assigned. MetaNetX MNXR99125.
- ATP [cytosol] + Coenzyme A [cytosol] + H+ [periplasm] + Tetradecanoate (n-C14:0) [periplasm] → AMP [cytosol] + H+ [cytosol] + Diphosphate [cytosol] + Tetradecanoyl-CoA (n-C14:0CoA) [cytosol]. Fatty-acid-CoA ligase (tetradecanoate transport via vectoral Co-A coupling), encoded by k141_60_82 or k141_66_21. MetaNetX MNXR99147.
- H2O + Tetradecanoyl-CoA (n-C14:0CoA) → Coenzyme A + H+ + Tetradecanoate (n-C14:0) in the cytosol. Fatty-acid-CoA thioesterase (tetradecanoate) (EC 3.1.2.2), encoded by k141_47_48. MetaNetX MNXR99129.
- ATP [cytosol] + Coenzyme A [cytosol] + H+ [periplasm] + Tetradecenoate (n-C14:1) [periplasm] → AMP [cytosol] + H+ [cytosol] + Diphosphate [cytosol] + Tetradecenoyl-CoA (n-C14:1CoA) [cytosol]. Fatty-acid-CoA ligase (tetradecenoate transport via vectoral Co-A coupling), encoded by k141_60_82 or k141_66_21. MetaNetX MNXR99149.
- H2O + Tetradecenoyl-CoA (n-C14:1CoA) → Coenzyme A + H+ + Tetradecenoate (n-C14:1) in the cytosol. Fatty-acid-CoA thioesterase (tetradecenoate), encoded by k141_47_48. MetaNetX MNXR99130.
- ATP [cytosol] + Coenzyme A [cytosol] + H+ [periplasm] + Hexadecanoate (n-C16:0) [periplasm] → AMP [cytosol] + H+ [cytosol] + Palmitoyl-CoA (n-C16:0CoA) [cytosol] + Diphosphate [cytosol]. Fatty-acid-CoA ligase (hexadecanoate transport via vectoral Co-A coupling), encoded by k141_60_82 or k141_66_21. Rhea 51716, 51717; MetaNetX MNXR99155.
- H2O + Palmitoyl-CoA (n-C16:0CoA) → Coenzyme A + H+ + Hexadecanoate (n-C16:0) in the cytosol. Fatty-acid-CoA thioesterase (hexadecanoate) (EC 3.1.2.2, 3.1.2.22), encoded by k141_47_48. Rhea 16645, 16646; KEGG R01274; MetaNetX MNXR99131.
- ATP [cytosol] + Coenzyme A [cytosol] + H+ [periplasm] + Hexadecenoate (n-C16:1) [periplasm] → AMP [cytosol] + H+ [cytosol] + Hexadecenoyl-CoA (n-C16:1CoA) [cytosol] + Diphosphate [cytosol]. Fatty-acid-CoA ligase (hexadecenoate transport via vectoral Co-A coupling), encoded by k141_60_82 or k141_66_21. MetaNetX MNXR99158.
- H2O + Hexadecenoyl-CoA (n-C16:1CoA) → Coenzyme A + H+ + Hexadecenoate (n-C16:1) in the cytosol. Fatty-acid-CoA thioesterase (hexadecenoate), encoded by k141_47_48. MetaNetX MNXR99132.
- ATP [cytosol] + Coenzyme A [cytosol] + H+ [periplasm] + Octadecanoate (n-C18:0) [periplasm] → AMP [cytosol] + H+ [cytosol] + Diphosphate [cytosol] + Stearoyl-CoA (n-C18:0CoA) [cytosol]. Fatty-acid-CoA ligase (octadecanoate transport via vectoral Co-A coupling), encoded by k141_60_82 or k141_66_21. Rhea 51720, 51721; MetaNetX MNXR99167.
- H2O + Stearoyl-CoA (n-C18:0CoA) → Coenzyme A + H+ + Octadecanoate (n-C18:0) in the cytosol. Fatty-acid-CoA thioesterase (octadecanoate) (EC 3.1.2.2), encoded by k141_47_48. Rhea 30139, 30140; KEGG R08174; MetaNetX MNXR99133.
- ATP [cytosol] + Coenzyme A [cytosol] + H+ [periplasm] + Octadecenoate (n-C18:1) [periplasm] → AMP [cytosol] + H+ [cytosol] + Octadecenoyl-CoA (n-C18:1CoA) [cytosol] + Diphosphate [cytosol]. Fatty-acid-CoA ligase (octadecenoate transport via vectoral Co-A coupling), encoded by k141_60_82 or k141_66_21. MetaNetX MNXR99173.
- H2O + Octadecenoyl-CoA (n-C18:1CoA) → Coenzyme A + H+ + Octadecenoate (n-C18:1) in the cytosol. Fatty-acid-CoA thioesterase (octadecenoate), encoded by k141_47_48. MetaNetX MNXR99134.
- ATP [cytosol] + Coenzyme A [cytosol] + H+ [periplasm] + Hexanoate (n-C6:0) [periplasm] → AMP [cytosol] + H+ [cytosol] + Hexanoyl-CoA (n-C6:0CoA) [cytosol] + Diphosphate [cytosol]. Fatty-acid-CoA ligase (hexanoate transport via vectoral Co-A coupling), encoded by k141_60_82 or k141_66_21. MetaNetX MNXR99204.
- H2O + Hexanoyl-CoA (n-C6:0CoA) → Coenzyme A + H+ + Hexanoate (n-C6:0) in the cytosol. Fatty-acid-CoA thioesterase (hexanoate), encoded by k141_47_48. MetaNetX MNXR99139.
- ATP [cytosol] + Coenzyme A [cytosol] + H+ [periplasm] + Octanoate (n-C8:0) [periplasm] → AMP [cytosol] + H+ [cytosol] + Octanoyl-CoA (n-C8:0CoA) [cytosol] + Diphosphate [cytosol]. Fatty-acid-CoA ligase (octanoate transport via vectoral Co-A coupling), encoded by k141_60_82 or k141_66_21. Rhea 51824, 51825; MetaNetX MNXR99206.
- H2O + Octanoyl-CoA (n-C8:0CoA) → Coenzyme A + H+ + Octanoate (n-C8:0) in the cytosol. Fatty-acid-CoA thioesterase (octanoate), encoded by k141_47_48. Rhea 30143, 30144; MetaNetX MNXR99140.
- Acetyl-CoA + D-Glucosamine 1-phosphate → N-Acetyl-D-glucosamine 1-phosphate + Coenzyme A + H+ in the cytosol. Glucosamine-1-phosphate N-acetyltransferase (EC 2.3.1.157, 2.3.1.4), encoded by k141_18_134. MetaNetX MNXR99841.
- N-Acetyl-D-glucosamine 1-phosphate + H+ + UTP → Diphosphate + UDP-N-acetyl-D-glucosamine in the cytosol. UDP-N-acetylglucosamine diphosphorylase (EC 2.7.7.23), encoded by k141_18_134. MetaNetX MNXR105033.
- Phosphoenolpyruvate + UDP-N-acetyl-D-glucosamine → Phosphate + UDP-N-acetyl-3-O-(1-carboxyvinyl)-D-glucosamine in the cytosol. UDP-N-acetylglucosamine 1-carboxyvinyltransferase (EC 2.5.1.7), encoded by k141_22_22. Rhea 18681, 18682; KEGG R00660; MetaNetX MNXR105032.
- H+ + Nicotinamide adenine dinucleotide phosphate - reduced + UDP-N-acetyl-3-O-(1-carboxyvinyl)-D-glucosamine → Nicotinamide adenine dinucleotide phosphate + UDP-N-acetylmuramate in the cytosol. UDP-N-acetylenolpyruvoylglucosamine reductase (EC 1.3.1.98), encoded by k141_47_176. Rhea 12248, 12249; KEGG R03192; MetaNetX MNXR141027.
- L-Alanine + ATP + UDP-N-acetylmuramate → ADP + H+ + Phosphate + UDP-N-acetylmuramoyl-L-alanine in the cytosol. UDP-N-acetylmuramoyl-L-alanine synthetase (EC 6.3.2.8), encoded by k141_51_34. Rhea 23372, 23373; KEGG R03193; MetaNetX MNXR141024.
- ATP + D-Glutamate + UDP-N-acetylmuramoyl-L-alanine → ADP + H+ + Phosphate + UDP-N-acetylmuramoyl-L-alanyl-D-glutamate in the cytosol. UDP-N-acetylmuramoyl-L-alanyl-D-glutamate synthetase (EC 6.3.2.9), encoded by k141_51_31. Rhea 16429, 16430; KEGG R02783; MetaNetX MNXR105038.
- Meso-2,6-Diaminoheptanedioate + ATP + UDP-N-acetylmuramoyl-L-alanyl-D-glutamate → ADP + H+ + Phosphate + UDP-N-acetylmuramoyl-L-alanyl-D-gamma-glutamyl-meso-2,6-diaminopimelate in the cytosol. UDP-N-acetylmuramoyl-L-alanyl-D-glutamyl-meso-2,6-diaminopimelate synthetase (EC 6.3.2.13), encoded by k141_51_29 or k141_51_31 or k141_51_57. MetaNetX MNXR105013.
- D-Glucose 1-phosphate + H+ + UTP → Diphosphate + UDPglucose in the cytosol. UTP-glucose-1-phosphate uridylyltransferase (irreversible) (EC 2.7.7.64, 2.7.7.9), encoded by k141_24_24 or k141_49_71. Rhea 19889, 19890; KEGG R00289; MetaNetX MNXR143121.
- D-Fructose 6-phosphate + L-Glutamine → D-Glucosamine 6-phosphate + L-Glutamate in the cytosol. Glutamine-fructose-6-phosphate transaminase (EC 2.6.1.16), encoded by k141_54_35. MetaNetX MNXR100107.
- D-Glucosamine 1-phosphate ⇌ D-Glucosamine 6-phosphate in the cytosol. Phosphoglucosamine mutase (EC 5.4.2.10), encoded by k141_54_23. Rhea 23424, 23425; KEGG R02060; MetaNetX MNXR102526.
- D-Glutamate ⇌ L-Glutamate in the cytosol. Glutamate racemase (EC 5.1.1.3), encoded by k141_26_116. Rhea 12813, 12814; KEGG R00260; MetaNetX MNXR100288.
- H2O + 1D-myo-Inositol 1-phosphate → Myo-Inositol + Phosphate in the cytosol. Myo-inositol 1-phosphatase (EC 3.1.3.25), encoded by k141_26_14. Rhea 27670, 27671; KEGG R01185; MetaNetX MNXR101570.
- H2O + Undecaprenyl diphosphate → H+ + Phosphate + Undecaprenyl phosphate in the cytosol. Undecaprenyl-diphosphatase, encoded by k141_0_46. Rhea 17069, 17070; MetaNetX MNXR105042.
- H2O + Undecaprenyl diphosphate → H+ + Phosphate + Undecaprenyl phosphate in the extracellular space. Undecaprenyl-diphosphatase (periplasm), encoded by k141_0_46. Rhea 17069, 17070; MetaNetX MNXR105042.
- GDP-D-mannose + H2O → GMP + 2 H+ + D-Mannose 1-phosphate in the cytosol. GDP-mannose phyrophosphatase (EC 3.6.1.-, 3.6.1.21), no gene assigned. Rhea 27978, 27979; KEGG R00881; MetaNetX MNXR100092.
- GDP + H+ + D-Mannose 1-phosphate → GDP-D-mannose + Phosphate in the cytosol. Mannose-1-phosphate guanylyltransferase (GDP) (EC 2.7.7.22), encoded by k141_60_74. Rhea 12905, 12906; KEGG R00883; MetaNetX MNXR101376.